Organism: Homo sapiens

Associated metabolites
PA(5-iso PGF2VI/20:4(8Z,11Z,14Z,17Z)); PA(5-iso PGF2VI/20:5(5Z,8Z,11Z,14Z,17Z)); PA(5-iso PGF2VI/21:0); PA(5-iso PGF2VI/22:0); PA(5-iso PGF2VI/22:1(13Z)); PA(5-iso PGF2VI/22:2(13Z,16Z)); PA(5-iso PGF2VI/22:4(7Z,10Z,13Z,16Z)); PA(5-iso PGF2VI/22:5(4Z,7Z,10Z,13Z,16Z)); PA(5-iso PGF2VI/22:5(7Z,10Z,13Z,16Z,19Z)); PA(5-iso PGF2VI/22:6(4Z,7Z,10Z,13Z,16Z,19Z)); PA(5-iso PGF2VI/24:0); PA(5-iso PGF2VI/24:1(15Z)); PA(5-iso PGF2VI/2:0); PA(5-iso PGF2VI/8:0); PA(5-iso PGF2VI/a-13:0); PA(5-iso PGF2VI/a-15:0); PA(5-iso PGF2VI/a-17:0); PA(5-iso PGF2VI/a-21:0); PA(5-iso PGF2VI/a-25:0); PA(5-iso PGF2VI/i-12:0); PA(5-iso PGF2VI/i-13:0); PA(5-iso PGF2VI/i-14:0); PA(5-iso PGF2VI/i-15:0); PA(5-iso PGF2VI/i-16:0); PA(5-iso PGF2VI/i-17:0); PA(5-iso PGF2VI/i-18:0); PA(5-iso PGF2VI/i-19:0); PA(5-iso PGF2VI/i-20:0); PA(5-iso PGF2VI/i-21:0); PA(5-iso PGF2VI/i-22:0); PA(5-iso PGF2VI/i-24:0); PA(5-iso PGF2VI/P-16:0); PA(6 keto-PGF1alpha/10:0); PA(6 keto-PGF1alpha/12:0); PA(6 keto-PGF1alpha/13:0); PA(6 keto-PGF1alpha/14:0); PA(6 keto-PGF1alpha/14:1(9Z)); PA(6 keto-PGF1alpha/15:0); PA(6 keto-PGF1alpha/16:0); PA(6 keto-PGF1alpha/16:1(9Z)); PA(6 keto-PGF1alpha/17:0); PA(6 keto-PGF1alpha/18:0); PA(6 keto-PGF1alpha/18:1(11Z)); PA(6 keto-PGF1alpha/18:1(9Z)); PA(6 keto-PGF1alpha/18:2(9Z,11Z)); PA(6 keto-PGF1alpha/18:2(9Z,12Z)); PA(6 keto-PGF1alpha/18:3(6Z,9Z,12Z)); PA(6 keto-PGF1alpha/18:3(9Z,12Z,15Z)); PA(6 keto-PGF1alpha/18:4(6Z,9Z,12Z,15Z)); PA(6 keto-PGF1alpha/19:0); PA(6 keto-PGF1alpha/19:2(10Z,13Z)); PA(6 keto-PGF1alpha/20:0); PA(6 keto-PGF1alpha/20:1(11Z)); PA(6 keto-PGF1alpha/20:2(11Z,14Z)); PA(6 keto-PGF1alpha/20:3(5Z,8Z,11Z)); PA(6 keto-PGF1alpha/20:3(8Z,11Z,14Z)); PA(6 keto-PGF1alpha/20:4(5Z,8Z,11Z,14Z)); PA(6 keto-PGF1alpha/20:4(8Z,11Z,14Z,17Z)); PA(6 keto-PGF1alpha/20:5(5Z,8Z,11Z,14Z,17Z)); PA(6 keto-PGF1alpha/21:0); PA(6 keto-PGF1alpha/22:0); PA(6 keto-PGF1alpha/22:1(13Z)); PA(6 keto-PGF1alpha/22:2(13Z,16Z)); PA(6 keto-PGF1alpha/22:4(7Z,10Z,13Z,16Z)); PA(6 keto-PGF1alpha/22:5(4Z,7Z,10Z,13Z,16Z)); PA(6 keto-PGF1alpha/22:5(7Z,10Z,13Z,16Z,19Z)); PA(6 keto-PGF1alpha/22:6(4Z,7Z,10Z,13Z,16Z,19Z)); PA(6 keto-PGF1alpha/24:0); PA(6 keto-PGF1alpha/24:1(15Z)); PA(6 keto-PGF1alpha/2:0); PA(6 keto-PGF1alpha/8:0); PA(6 keto-PGF1alpha/a-13:0); PA(6 keto-PGF1alpha/a-15:0); PA(6 keto-PGF1alpha/a-17:0); PA(6 keto-PGF1alpha/a-21:0); PA(6 keto-PGF1alpha/a-25:0); PA(6 keto-PGF1alpha/i-12:0); PA(6 keto-PGF1alpha/i-13:0); PA(6 keto-PGF1alpha/i-14:0); PA(6 keto-PGF1alpha/i-15:0); PA(6 keto-PGF1alpha/i-16:0); PA(6 keto-PGF1alpha/i-17:0); PA(6 keto-PGF1alpha/i-18:0); PA(6 keto-PGF1alpha/i-19:0); PA(6 keto-PGF1alpha/i-20:0); PA(6 keto-PGF1alpha/i-21:0); PA(6 keto-PGF1alpha/i-22:0); PA(6 keto-PGF1alpha/i-24:0); PA(6 keto-PGF1alpha/P-16:0); PA(8:0/10:0); PA(8:0/12:0); PA(8:0/13:0); PA(8:0/14:0); PA(8:0/15:0); PA(8:0/16:0); PA(8:0/17:0); PA(8:0/18:0); PA(8:0/18:1(12Z)-2OH(9,10)); PA(8:0/18:1(12Z)-O(9S,10R)); PA(8:0/18:1(9Z)-O(12,13)); PA(8:0/18:2(10E,12Z)+=O(9)); PA(8:0/18:2(9Z,11E)+=O(13)); PA(8:0/18:3(10,12,15)-OH(9)); PA(8:0/18:3(9,11,15)-OH(13)); PA(8:0/19:0); PA(8:0/20:0); PA(8:0/20:3(5Z,11Z,14Z)-O(8,9)); PA(8:0/20:3(5Z,8Z,11Z)-O(14R,15S)); PA(8:0/20:3(5Z,8Z,14Z)-O(11S,12R)); PA(8:0/20:3(6,8,11)-OH(5)); PA(8:0/20:3(8Z,11Z,14Z)-2OH(5,6)); PA(8:0/20:3(8Z,11Z,14Z)-O(5,6)); PA(8:0/20:4(5E,8Z,12Z,14Z)-OH(11R)); PA(8:0/20:4(5Z,7E,11Z,14Z)-OH(9)); PA(8:0/20:4(5Z,8Z,10E,14Z)-OH(12S)); PA(8:0/20:4(5Z,8Z,11Z,13E)+=O(15)); PA(8:0/20:4(5Z,8Z,11Z,13E)-OH(15S)); PA(8:0/20:4(5Z,8Z,11Z,14Z)-OH(16R)); PA(8:0/20:4(5Z,8Z,11Z,14Z)-OH(17)); PA(8:0/20:4(5Z,8Z,11Z,14Z)-OH(18R)); PA(8:0/20:4(5Z,8Z,11Z,14Z)-OH(19S)); PA(8:0/20:4(5Z,8Z,11Z,14Z)-OH(20)); PA(8:0/20:4(6E,8Z,11Z,13E)-2OH(5S,15S)); PA(8:0/20:4(6E,8Z,11Z,14Z)+=O(5)); PA(8:0/20:4(6E,8Z,11Z,14Z)-OH(5S)); PA(8:0/20:4(6Z,8E,10E,14Z)-2OH(5S,12R)); PA(8:0/20:4(7E,9E,11Z,13E)-3OH(5S,6R,15S)); PA(8:0/20:4(8Z,11Z,14Z,17Z)-2OH(5S,6R)); PA(8:0/20:5(5Z,8Z,10E,14Z,17Z)-OH(12)); PA(8:0/20:5(5Z,8Z,11Z,14Z,16E)-OH(18)); PA(8:0/20:5(5Z,8Z,11Z,14Z,16E)-OH(18R)); PA(8:0/20:5(6E,8Z,11Z,14Z,17Z)-OH(5)); PA(8:0/20:5(7Z,9Z,11E,13E,17Z)-3OH(5,6,15)); PA(8:0/21:0); PA(8:0/22:0); PA(8:0/22:5(4Z,7Z,10Z,13Z,19Z)-O(16,17)); PA(8:0/22:6(4Z,7Z,10Z,12E,16Z,19Z)-OH(14)); PA(8:0/22:6(4Z,7Z,10Z,13E,15E,19Z)-OH(17)); PA(8:0/22:6(4Z,7Z,11E,13Z,15E,19Z)-2OH(10S,17)); PA(8:0/22:6(4Z,8Z,10Z,13Z,16Z,19Z)-OH(7)); PA(8:0/22:6(5Z,7Z,10Z,13Z,16Z,19Z)-OH(4)); PA(8:0/22:6(5Z,8E,10Z,13Z,15E,19Z)-2OH(7S, 17S)); PA(8:0/5-iso PGF2VI); PA(8:0/6 keto-PGF1alpha); PA(8:0/8:0); PA(8:0/a-13:0); PA(8:0/a-15:0); PA(8:0/a-17:0); PA(8:0/a-21:0); PA(8:0/a-25:0); PA(8:0/i-12:0); PA(8:0/i-13:0); PA(8:0/i-14:0); PA(8:0/i-15:0); PA(8:0/i-16:0); PA(8:0/i-17:0); PA(8:0/i-18:0); PA(8:0/i-19:0); PA(8:0/i-20:0); PA(8:0/i-21:0); PA(8:0/i-22:0); PA(8:0/i-24:0); PA(8:0/LTE4); PA(8:0/PGD1); PA(8:0/PGD2); PA(8:0/PGE1); PA(8:0/PGE2); PA(8:0/PGF1alpha); PA(8:0/PGF2alpha); PA(8:0/PGJ2); PA(8:0/TXB2); PA(a-13:0/18:1(12Z)-2OH(9,10)); PA(a-13:0/18:1(12Z)-O(9S,10R)); PA(a-13:0/18:1(9Z)-O(12,13)); PA(a-13:0/18:2(10E,12Z)+=O(9)); PA(a-13:0/18:2(9Z,11E)+=O(13)); PA(a-13:0/18:2(9Z,11Z)); PA(a-13:0/18:3(10,12,15)-OH(9)); PA(a-13:0/18:3(9,11,15)-OH(13)); PA(a-13:0/20:3(5Z,11Z,14Z)-O(8,9)); PA(a-13:0/20:3(5Z,8Z,11Z)-O(14R,15S)); PA(a-13:0/20:3(5Z,8Z,14Z)-O(11S,12R)); PA(a-13:0/20:3(6,8,11)-OH(5)); PA(a-13:0/20:3(8Z,11Z,14Z)-2OH(5,6)); PA(a-13:0/20:3(8Z,11Z,14Z)-O(5,6)); PA(a-13:0/20:4(5E,8Z,12Z,14Z)-OH(11R)); PA(a-13:0/20:4(5Z,7E,11Z,14Z)-OH(9)); PA(a-13:0/20:4(5Z,8Z,10E,14Z)-OH(12S)); PA(a-13:0/20:4(5Z,8Z,11Z,13E)+=O(15)); PA(a-13:0/20:4(5Z,8Z,11Z,13E)-OH(15S)); PA(a-13:0/20:4(5Z,8Z,11Z,14Z)-OH(16R)); PA(a-13:0/20:4(5Z,8Z,11Z,14Z)-OH(17)); PA(a-13:0/20:4(5Z,8Z,11Z,14Z)-OH(18R)); PA(a-13:0/20:4(5Z,8Z,11Z,14Z)-OH(19S)); PA(a-13:0/20:4(5Z,8Z,11Z,14Z)-OH(20)); PA(a-13:0/20:4(6E,8Z,11Z,13E)-2OH(5S,15S)); PA(a-13:0/20:4(6E,8Z,11Z,14Z)+=O(5)); PA(a-13:0/20:4(6E,8Z,11Z,14Z)-OH(5S)); PA(a-13:0/20:4(6Z,8E,10E,14Z)-2OH(5S,12R)); PA(a-13:0/20:4(7E,9E,11Z,13E)-3OH(5S,6R,15S)); PA(a-13:0/20:4(8Z,11Z,14Z,17Z)-2OH(5S,6R)); PA(a-13:0/20:5(5Z,8Z,10E,14Z,17Z)-OH(12)); PA(a-13:0/20:5(5Z,8Z,11Z,14Z,16E)-OH(18)); PA(a-13:0/20:5(5Z,8Z,11Z,14Z,16E)-OH(18R)); PA(a-13:0/20:5(6E,8Z,11Z,14Z,17Z)-OH(5)); PA(a-13:0/20:5(7Z,9Z,11E,13E,17Z)-3OH(5,6,15)); PA(a-13:0/22:5(4Z,7Z,10Z,13Z,19Z)-O(16,17)); PA(a-13:0/22:6(4Z,7Z,10Z,12E,16Z,19Z)-OH(14)); PA(a-13:0/22:6(4Z,7Z,10Z,13E,15E,19Z)-OH(17)); PA(a-13:0/22:6(4Z,7Z,11E,13Z,15E,19Z)-2OH(10S,17)); PA(a-13:0/22:6(4Z,8Z,10Z,13Z,16Z,19Z)-OH(7)); PA(a-13:0/22:6(5Z,7Z,10Z,13Z,16Z,19Z)-OH(4)); PA(a-13:0/22:6(5Z,8E,10Z,13Z,15E,19Z)-2OH(7S, 17S)); PA(a-13:0/5-iso PGF2VI); PA(a-13:0/6 keto-PGF1alpha); PA(a-13:0/a-13:0); PA(a-13:0/a-15:0); PA(a-13:0/a-17:0); PA(a-13:0/a-21:0); PA(a-13:0/a-25:0); PA(a-13:0/i-12:0); PA(a-13:0/i-13:0); PA(a-13:0/i-14:0); PA(a-13:0/i-15:0); PA(a-13:0/i-16:0); PA(a-13:0/i-17:0); PA(a-13:0/i-18:0); PA(a-13:0/i-19:0); PA(a-13:0/i-20:0); PA(a-13:0/i-21:0); PA(a-13:0/i-22:0); PA(a-13:0/i-24:0); PA(a-13:0/LTE4); PA(a-13:0/PGD1); PA(a-13:0/PGD2); PA(a-13:0/PGE1); PA(a-13:0/PGE2); PA(a-13:0/PGF1alpha); PA(a-13:0/PGF2alpha); PA(a-13:0/PGJ2); PA(a-13:0/TXB2); PA(a-15:0/18:1(12Z)-2OH(9,10)); PA(a-15:0/18:1(12Z)-O(9S,10R)); PA(a-15:0/18:1(9Z)-O(12,13)); PA(a-15:0/18:2(10E,12Z)+=O(9)); PA(a-15:0/18:2(9Z,11E)+=O(13)); PA(a-15:0/18:3(10,12,15)-OH(9)); PA(a-15:0/18:3(9,11,15)-OH(13)); PA(a-15:0/20:3(5Z,11Z,14Z)-O(8,9)); PA(a-15:0/20:3(5Z,8Z,11Z)-O(14R,15S)); PA(a-15:0/20:3(5Z,8Z,14Z)-O(11S,12R)); PA(a-15:0/20:3(6,8,11)-OH(5)); PA(a-15:0/20:3(8Z,11Z,14Z)-2OH(5,6)); PA(a-15:0/20:3(8Z,11Z,14Z)-O(5,6)); PA(a-15:0/20:4(5E,8Z,12Z,14Z)-OH(11R)); PA(a-15:0/20:4(5Z,7E,11Z,14Z)-OH(9)); PA(a-15:0/20:4(5Z,8Z,10E,14Z)-OH(12S)); PA(a-15:0/20:4(5Z,8Z,11Z,13E)+=O(15)); PA(a-15:0/20:4(5Z,8Z,11Z,13E)-OH(15S)); PA(a-15:0/20:4(5Z,8Z,11Z,14Z)-OH(16R)); PA(a-15:0/20:4(5Z,8Z,11Z,14Z)-OH(17)); PA(a-15:0/20:4(5Z,8Z,11Z,14Z)-OH(18R)); PA(a-15:0/20:4(5Z,8Z,11Z,14Z)-OH(19S)); PA(a-15:0/20:4(5Z,8Z,11Z,14Z)-OH(20)); PA(a-15:0/20:4(6E,8Z,11Z,13E)-2OH(5S,15S)); PA(a-15:0/20:4(6E,8Z,11Z,14Z)+=O(5)); PA(a-15:0/20:4(6E,8Z,11Z,14Z)-OH(5S)); PA(a-15:0/20:4(6Z,8E,10E,14Z)-2OH(5S,12R)); PA(a-15:0/20:4(7E,9E,11Z,13E)-3OH(5S,6R,15S)); PA(a-15:0/20:4(8Z,11Z,14Z,17Z)-2OH(5S,6R)); PA(a-15:0/20:5(5Z,8Z,10E,14Z,17Z)-OH(12)); PA(a-15:0/20:5(5Z,8Z,11Z,14Z,16E)-OH(18)); PA(a-15:0/20:5(5Z,8Z,11Z,14Z,16E)-OH(18R)); PA(a-15:0/20:5(6E,8Z,11Z,14Z,17Z)-OH(5)); PA(a-15:0/20:5(7Z,9Z,11E,13E,17Z)-3OH(5,6,15)); PA(a-15:0/22:5(4Z,7Z,10Z,13Z,19Z)-O(16,17)); PA(a-15:0/22:6(4Z,7Z,10Z,12E,16Z,19Z)-OH(14)); PA(a-15:0/22:6(4Z,7Z,10Z,13E,15E,19Z)-OH(17)); PA(a-15:0/22:6(4Z,7Z,11E,13Z,15E,19Z)-2OH(10S,17)); PA(a-15:0/22:6(4Z,8Z,10Z,13Z,16Z,19Z)-OH(7)); PA(a-15:0/22:6(5Z,7Z,10Z,13Z,16Z,19Z)-OH(4)); PA(a-15:0/22:6(5Z,8E,10Z,13Z,15E,19Z)-2OH(7S, 17S)); PA(a-15:0/5-iso PGF2VI); PA(a-15:0/6 keto-PGF1alpha); PA(a-15:0/LTE4); PA(a-15:0/PGD1); PA(a-15:0/PGD2); PA(a-15:0/PGE1); PA(a-15:0/PGE2); PA(a-15:0/PGF1alpha); PA(a-15:0/PGF2alpha); PA(a-15:0/PGJ2); PA(a-15:0/TXB2); PA(a-17:0/18:1(12Z)-2OH(9,10)); PA(a-17:0/18:1(12Z)-O(9S,10R)); PA(a-17:0/18:1(9Z)-O(12,13)); PA(a-17:0/18:2(10E,12Z)+=O(9)); PA(a-17:0/18:2(9Z,11E)+=O(13)); PA(a-17:0/18:3(10,12,15)-OH(9)); PA(a-17:0/18:3(9,11,15)-OH(13)); PA(a-17:0/20:3(5Z,11Z,14Z)-O(8,9)); PA(a-17:0/20:3(5Z,8Z,11Z)-O(14R,15S)); PA(a-17:0/20:3(5Z,8Z,14Z)-O(11S,12R)); PA(a-17:0/20:3(6,8,11)-OH(5)); PA(a-17:0/20:3(8Z,11Z,14Z)-2OH(5,6)); PA(a-17:0/20:3(8Z,11Z,14Z)-O(5,6)); PA(a-17:0/20:4(5E,8Z,12Z,14Z)-OH(11R)); PA(a-17:0/20:4(5Z,7E,11Z,14Z)-OH(9)); PA(a-17:0/20:4(5Z,8Z,10E,14Z)-OH(12S)); PA(a-17:0/20:4(5Z,8Z,11Z,13E)+=O(15)); PA(a-17:0/20:4(5Z,8Z,11Z,13E)-OH(15S)); PA(a-17:0/20:4(5Z,8Z,11Z,14Z)-OH(16R)); PA(a-17:0/20:4(5Z,8Z,11Z,14Z)-OH(17)); PA(a-17:0/20:4(5Z,8Z,11Z,14Z)-OH(18R)); PA(a-17:0/20:4(5Z,8Z,11Z,14Z)-OH(19S)); PA(a-17:0/20:4(5Z,8Z,11Z,14Z)-OH(20)); PA(a-17:0/20:4(6E,8Z,11Z,13E)-2OH(5S,15S)); PA(a-17:0/20:4(6E,8Z,11Z,14Z)+=O(5)); PA(a-17:0/20:4(6E,8Z,11Z,14Z)-OH(5S)); PA(a-17:0/20:4(6Z,8E,10E,14Z)-2OH(5S,12R)); PA(a-17:0/20:4(7E,9E,11Z,13E)-3OH(5S,6R,15S)); PA(a-17:0/20:4(8Z,11Z,14Z,17Z)-2OH(5S,6R)); PA(a-17:0/20:5(5Z,8Z,10E,14Z,17Z)-OH(12)); PA(a-17:0/20:5(5Z,8Z,11Z,14Z,16E)-OH(18)); PA(a-17:0/20:5(5Z,8Z,11Z,14Z,16E)-OH(18R)); PA(a-17:0/20:5(6E,8Z,11Z,14Z,17Z)-OH(5)); PA(a-17:0/20:5(7Z,9Z,11E,13E,17Z)-3OH(5,6,15)); PA(a-17:0/22:5(4Z,7Z,10Z,13Z,19Z)-O(16,17)); PA(a-17:0/22:6(4Z,7Z,10Z,12E,16Z,19Z)-OH(14)); PA(a-17:0/22:6(4Z,7Z,10Z,13E,15E,19Z)-OH(17)); PA(a-17:0/22:6(4Z,7Z,11E,13Z,15E,19Z)-2OH(10S,17)); PA(a-17:0/22:6(4Z,8Z,10Z,13Z,16Z,19Z)-OH(7)); PA(a-17:0/22:6(5Z,7Z,10Z,13Z,16Z,19Z)-OH(4)); PA(a-17:0/22:6(5Z,8E,10Z,13Z,15E,19Z)-2OH(7S, 17S)); PA(a-17:0/5-iso PGF2VI); PA(a-17:0/6 keto-PGF1alpha); PA(a-17:0/LTE4); PA(a-17:0/PGD1); PA(a-17:0/PGD2); PA(a-17:0/PGE1); PA(a-17:0/PGE2); PA(a-17:0/PGF1alpha); PA(a-17:0/PGF2alpha); PA(a-17:0/PGJ2); PA(a-17:0/TXB2); PA(a-21:0/10:0); PA(a-21:0/12:0); PA(a-21:0/13:0); PA(a-21:0/14:0); PA(a-21:0/15:0); PA(a-21:0/16:0); PA(a-21:0/17:0); PA(a-21:0/18:0); PA(a-21:0/18:1(12Z)-2OH(9,10)); PA(a-21:0/18:1(12Z)-O(9S,10R)); PA(a-21:0/18:1(9Z)-O(12,13)); PA(a-21:0/18:2(10E,12Z)+=O(9)); PA(a-21:0/18:2(9Z,11E)+=O(13)); PA(a-21:0/18:3(10,12,15)-OH(9)); PA(a-21:0/18:3(9,11,15)-OH(13)); PA(a-21:0/19:0); PA(a-21:0/20:0); PA(a-21:0/20:3(5Z,11Z,14Z)-O(8,9)); PA(a-21:0/20:3(5Z,8Z,11Z)-O(14R,15S)); PA(a-21:0/20:3(5Z,8Z,14Z)-O(11S,12R)); PA(a-21:0/20:3(6,8,11)-OH(5)); PA(a-21:0/20:3(8Z,11Z,14Z)-2OH(5,6)); PA(a-21:0/20:3(8Z,11Z,14Z)-O(5,6)); PA(a-21:0/20:4(5E,8Z,12Z,14Z)-OH(11R)); PA(a-21:0/20:4(5Z,7E,11Z,14Z)-OH(9)); PA(a-21:0/20:4(5Z,8Z,10E,14Z)-OH(12S)); PA(a-21:0/20:4(5Z,8Z,11Z,13E)+=O(15)); PA(a-21:0/20:4(5Z,8Z,11Z,13E)-OH(15S)); PA(a-21:0/20:4(5Z,8Z,11Z,14Z)-OH(16R)); PA(a-21:0/20:4(5Z,8Z,11Z,14Z)-OH(17)); PA(a-21:0/20:4(5Z,8Z,11Z,14Z)-OH(18R)); PA(a-21:0/20:4(5Z,8Z,11Z,14Z)-OH(19S)); PA(a-21:0/20:4(5Z,8Z,11Z,14Z)-OH(20)); PA(a-21:0/20:4(6E,8Z,11Z,13E)-2OH(5S,15S)); PA(a-21:0/20:4(6E,8Z,11Z,14Z)+=O(5)); PA(a-21:0/20:4(6E,8Z,11Z,14Z)-OH(5S)); PA(a-21:0/20:4(6Z,8E,10E,14Z)-2OH(5S,12R)); PA(a-21:0/20:4(7E,9E,11Z,13E)-3OH(5S,6R,15S)); PA(a-21:0/20:4(8Z,11Z,14Z,17Z)-2OH(5S,6R)); PA(a-21:0/20:5(5Z,8Z,10E,14Z,17Z)-OH(12)); PA(a-21:0/20:5(5Z,8Z,11Z,14Z,16E)-OH(18)); PA(a-21:0/20:5(5Z,8Z,11Z,14Z,16E)-OH(18R)); PA(a-21:0/20:5(6E,8Z,11Z,14Z,17Z)-OH(5)); PA(a-21:0/20:5(7Z,9Z,11E,13E,17Z)-3OH(5,6,15)); PA(a-21:0/21:0); PA(a-21:0/22:0); PA(a-21:0/22:5(4Z,7Z,10Z,13Z,19Z)-O(16,17)); PA(a-21:0/22:6(4Z,7Z,10Z,12E,16Z,19Z)-OH(14)); PA(a-21:0/22:6(4Z,7Z,10Z,13E,15E,19Z)-OH(17)); PA(a-21:0/22:6(4Z,7Z,11E,13Z,15E,19Z)-2OH(10S,17)); PA(a-21:0/22:6(4Z,8Z,10Z,13Z,16Z,19Z)-OH(7)); PA(a-21:0/22:6(5Z,7Z,10Z,13Z,16Z,19Z)-OH(4)); PA(a-21:0/22:6(5Z,8E,10Z,13Z,15E,19Z)-2OH(7S, 17S)); PA(a-21:0/5-iso PGF2VI); PA(a-21:0/6 keto-PGF1alpha); PA(a-21:0/8:0); PA(a-21:0/a-13:0); PA(a-21:0/a-15:0); PA(a-21:0/a-17:0); PA(a-21:0/a-21:0); PA(a-21:0/a-25:0); PA(a-21:0/i-12:0); PA(a-21:0/i-13:0); PA(a-21:0/i-14:0); PA(a-21:0/i-15:0); PA(a-21:0/i-16:0); PA(a-21:0/i-17:0); PA(a-21:0/i-18:0); PA(a-21:0/i-19:0); PA(a-21:0/i-20:0); PA(a-21:0/i-21:0); PA(a-21:0/i-22:0); PA(a-21:0/i-24:0); PA(a-21:0/LTE4); PA(a-21:0/PGD1); PA(a-21:0/PGD2); PA(a-21:0/PGE1); PA(a-21:0/PGE2); PA(a-21:0/PGF1alpha); PA(a-21:0/PGF2alpha); PA(a-21:0/PGJ2); PA(a-21:0/TXB2); PA(a-25:0/10:0); PA(a-25:0/12:0); PA(a-25:0/13:0); PA(a-25:0/14:0); PA(a-25:0/15:0); PA(a-25:0/16:0); PA(a-25:0/17:0); PA(a-25:0/18:0); PA(a-25:0/18:1(12Z)-2OH(9,10)); PA(a-25:0/18:1(12Z)-O(9S,10R)); PA(a-25:0/18:1(9Z)-O(12,13)); PA(a-25:0/18:2(10E,12Z)+=O(9)); PA(a-25:0/18:2(9Z,11E)+=O(13)); PA(a-25:0/18:3(10,12,15)-OH(9)); PA(a-25:0/18:3(9,11,15)-OH(13)); PA(a-25:0/19:0); PA(a-25:0/20:0); PA(a-25:0/20:3(5Z,11Z,14Z)-O(8,9)); PA(a-25:0/20:3(5Z,8Z,11Z)-O(14R,15S)); PA(a-25:0/20:3(5Z,8Z,14Z)-O(11S,12R)); PA(a-25:0/20:3(6,8,11)-OH(5)); PA(a-25:0/20:3(8Z,11Z,14Z)-2OH(5,6)); PA(a-25:0/20:3(8Z,11Z,14Z)-O(5,6)); PA(a-25:0/20:4(5E,8Z,12Z,14Z)-OH(11R)); PA(a-25:0/20:4(5Z,7E,11Z,14Z)-OH(9)); PA(a-25:0/20:4(5Z,8Z,10E,14Z)-OH(12S)); PA(a-25:0/20:4(5Z,8Z,11Z,13E)+=O(15)); PA(a-25:0/20:4(5Z,8Z,11Z,13E)-OH(15S)); PA(a-25:0/20:4(5Z,8Z,11Z,14Z)-OH(16R)); PA(a-25:0/20:4(5Z,8Z,11Z,14Z)-OH(17)); PA(a-25:0/20:4(5Z,8Z,11Z,14Z)-OH(18R)); PA(a-25:0/20:4(5Z,8Z,11Z,14Z)-OH(19S)); PA(a-25:0/20:4(5Z,8Z,11Z,14Z)-OH(20)); PA(a-25:0/20:4(6E,8Z,11Z,13E)-2OH(5S,15S)); PA(a-25:0/20:4(6E,8Z,11Z,14Z)+=O(5)); PA(a-25:0/20:4(6E,8Z,11Z,14Z)-OH(5S)); PA(a-25:0/20:4(6Z,8E,10E,14Z)-2OH(5S,12R)); PA(a-25:0/20:4(7E,9E,11Z,13E)-3OH(5S,6R,15S)); PA(a-25:0/20:4(8Z,11Z,14Z,17Z)-2OH(5S,6R)); PA(a-25:0/20:5(5Z,8Z,10E,14Z,17Z)-OH(12)); PA(a-25:0/20:5(5Z,8Z,11Z,14Z,16E)-OH(18)); PA(a-25:0/20:5(5Z,8Z,11Z,14Z,16E)-OH(18R)); PA(a-25:0/20:5(6E,8Z,11Z,14Z,17Z)-OH(5)); PA(a-25:0/20:5(7Z,9Z,11E,13E,17Z)-3OH(5,6,15)); PA(a-25:0/21:0); PA(a-25:0/22:0); PA(a-25:0/22:5(4Z,7Z,10Z,13Z,19Z)-O(16,17)); PA(a-25:0/22:6(4Z,7Z,10Z,12E,16Z,19Z)-OH(14)); PA(a-25:0/22:6(4Z,7Z,10Z,13E,15E,19Z)-OH(17)); PA(a-25:0/22:6(4Z,7Z,11E,13Z,15E,19Z)-2OH(10S,17)); PA(a-25:0/22:6(4Z,8Z,10Z,13Z,16Z,19Z)-OH(7)); PA(a-25:0/22:6(5Z,7Z,10Z,13Z,16Z,19Z)-OH(4)); PA(a-25:0/22:6(5Z,8E,10Z,13Z,15E,19Z)-2OH(7S, 17S)); PA(a-25:0/5-iso PGF2VI); PA(a-25:0/6 keto-PGF1alpha); PA(a-25:0/8:0); PA(a-25:0/a-13:0); PA(a-25:0/a-15:0); PA(a-25:0/a-17:0); PA(a-25:0/a-21:0); PA(a-25:0/a-25:0); PA(a-25:0/i-12:0); PA(a-25:0/i-13:0); PA(a-25:0/i-14:0); PA(a-25:0/i-15:0); PA(a-25:0/i-16:0); PA(a-25:0/i-17:0); PA(a-25:0/i-18:0); PA(a-25:0/i-19:0); PA(a-25:0/i-20:0); PA(a-25:0/i-21:0); PA(a-25:0/i-22:0); PA(a-25:0/i-24:0); PA(a-25:0/LTE4); PA(a-25:0/PGD1); PA(a-25:0/PGD2); PA(a-25:0/PGE1); PA(a-25:0/PGE2); PA(a-25:0/PGF1alpha); PA(a-25:0/PGF2alpha); PA(a-25:0/PGJ2); PA(a-25:0/TXB2); PA(i-12:0/18:1(12Z)-2OH(9,10)); PA(i-12:0/18:1(12Z)-O(9S,10R)); PA(i-12:0/18:1(9Z)-O(12,13)); PA(i-12:0/18:2(10E,12Z)+=O(9)); PA(i-12:0/18:2(9Z,11E)+=O(13)); PA(i-12:0/18:2(9Z,11Z)); PA(i-12:0/18:3(10,12,15)-OH(9)); PA(i-12:0/18:3(9,11,15)-OH(13)); PA(i-12:0/20:3(5Z,11Z,14Z)-O(8,9)); PA(i-12:0/20:3(5Z,8Z,11Z)-O(14R,15S)); PA(i-12:0/20:3(5Z,8Z,14Z)-O(11S,12R)); PA(i-12:0/20:3(6,8,11)-OH(5)); PA(i-12:0/20:3(8Z,11Z,14Z)-2OH(5,6)); PA(i-12:0/20:3(8Z,11Z,14Z)-O(5,6)); PA(i-12:0/20:4(5E,8Z,12Z,14Z)-OH(11R)); PA(i-12:0/20:4(5Z,7E,11Z,14Z)-OH(9)); PA(i-12:0/20:4(5Z,8Z,10E,14Z)-OH(12S)); PA(i-12:0/20:4(5Z,8Z,11Z,13E)+=O(15)); PA(i-12:0/20:4(5Z,8Z,11Z,13E)-OH(15S)); PA(i-12:0/20:4(5Z,8Z,11Z,14Z)-OH(16R)); PA(i-12:0/20:4(5Z,8Z,11Z,14Z)-OH(17)); PA(i-12:0/20:4(5Z,8Z,11Z,14Z)-OH(18R)); PA(i-12:0/20:4(5Z,8Z,11Z,14Z)-OH(19S)); PA(i-12:0/20:4(5Z,8Z,11Z,14Z)-OH(20)); PA(i-12:0/20:4(6E,8Z,11Z,13E)-2OH(5S,15S)); PA(i-12:0/20:4(6E,8Z,11Z,14Z)+=O(5)); PA(i-12:0/20:4(6E,8Z,11Z,14Z)-OH(5S)); PA(i-12:0/20:4(6Z,8E,10E,14Z)-2OH(5S,12R)); PA(i-12:0/20:4(7E,9E,11Z,13E)-3OH(5S,6R,15S)); PA(i-12:0/20:4(8Z,11Z,14Z,17Z)-2OH(5S,6R)); PA(i-12:0/20:5(5Z,8Z,10E,14Z,17Z)-OH(12)); PA(i-12:0/20:5(5Z,8Z,11Z,14Z,16E)-OH(18)); PA(i-12:0/20:5(5Z,8Z,11Z,14Z,16E)-OH(18R)); PA(i-12:0/20:5(6E,8Z,11Z,14Z,17Z)-OH(5)); PA(i-12:0/20:5(7Z,9Z,11E,13E,17Z)-3OH(5,6,15)); PA(i-12:0/22:5(4Z,7Z,10Z,13Z,19Z)-O(16,17)); PA(i-12:0/22:6(4Z,7Z,10Z,12E,16Z,19Z)-OH(14)); PA(i-12:0/22:6(4Z,7Z,10Z,13E,15E,19Z)-OH(17)); PA(i-12:0/22:6(4Z,7Z,11E,13Z,15E,19Z)-2OH(10S,17)); PA(i-12:0/22:6(4Z,8Z,10Z,13Z,16Z,19Z)-OH(7)); PA(i-12:0/22:6(5Z,7Z,10Z,13Z,16Z,19Z)-OH(4)); PA(i-12:0/22:6(5Z,8E,10Z,13Z,15E,19Z)-2OH(7S, 17S)); PA(i-12:0/5-iso PGF2VI); PA(i-12:0/6 keto-PGF1alpha); PA(i-12:0/a-13:0); PA(i-12:0/a-15:0); PA(i-12:0/a-17:0); PA(i-12:0/a-21:0); PA(i-12:0/a-25:0); PA(i-12:0/i-12:0); PA(i-12:0/i-13:0); PA(i-12:0/i-14:0); PA(i-12:0/i-15:0); PA(i-12:0/i-16:0); PA(i-12:0/i-17:0); PA(i-12:0/i-18:0); PA(i-12:0/i-19:0); PA(i-12:0/i-20:0); PA(i-12:0/i-21:0); PA(i-12:0/i-22:0); PA(i-12:0/i-24:0); PA(i-12:0/LTE4); PA(i-12:0/PGD1); PA(i-12:0/PGD2); PA(i-12:0/PGE1); PA(i-12:0/PGE2); PA(i-12:0/PGF1alpha); PA(i-12:0/PGF2alpha); PA(i-12:0/PGJ2); PA(i-12:0/TXB2); PA(i-13:0/18:1(12Z)-2OH(9,10)); PA(i-13:0/18:1(12Z)-O(9S,10R)); PA(i-13:0/18:1(9Z)-O(12,13)); PA(i-13:0/18:2(10E,12Z)+=O(9)); PA(i-13:0/18:2(9Z,11E)+=O(13)); PA(i-13:0/18:2(9Z,11Z)); PA(i-13:0/18:3(10,12,15)-OH(9)); PA(i-13:0/18:3(9,11,15)-OH(13)); PA(i-13:0/20:3(5Z,11Z,14Z)-O(8,9)); PA(i-13:0/20:3(5Z,8Z,11Z)-O(14R,15S)); PA(i-13:0/20:3(5Z,8Z,14Z)-O(11S,12R)); PA(i-13:0/20:3(6,8,11)-OH(5)); PA(i-13:0/20:3(8Z,11Z,14Z)-2OH(5,6)); PA(i-13:0/20:3(8Z,11Z,14Z)-O(5,6)); PA(i-13:0/20:4(5E,8Z,12Z,14Z)-OH(11R)); PA(i-13:0/20:4(5Z,7E,11Z,14Z)-OH(9)); PA(i-13:0/20:4(5Z,8Z,10E,14Z)-OH(12S)); PA(i-13:0/20:4(5Z,8Z,11Z,13E)+=O(15)); PA(i-13:0/20:4(5Z,8Z,11Z,13E)-OH(15S)); PA(i-13:0/20:4(5Z,8Z,11Z,14Z)-OH(16R)); PA(i-13:0/20:4(5Z,8Z,11Z,14Z)-OH(17)); PA(i-13:0/20:4(5Z,8Z,11Z,14Z)-OH(18R)); PA(i-13:0/20:4(5Z,8Z,11Z,14Z)-OH(19S)); PA(i-13:0/20:4(5Z,8Z,11Z,14Z)-OH(20)); PA(i-13:0/20:4(6E,8Z,11Z,13E)-2OH(5S,15S)); PA(i-13:0/20:4(6E,8Z,11Z,14Z)+=O(5)); PA(i-13:0/20:4(6E,8Z,11Z,14Z)-OH(5S)); PA(i-13:0/20:4(6Z,8E,10E,14Z)-2OH(5S,12R)); PA(i-13:0/20:4(7E,9E,11Z,13E)-3OH(5S,6R,15S)); PA(i-13:0/20:4(8Z,11Z,14Z,17Z)-2OH(5S,6R)); PA(i-13:0/20:5(7Z,9Z,11E,13E,17Z)-3OH(5,6,15)); PA(i-13:0/22:5(4Z,7Z,10Z,13Z,19Z)-O(16,17)); PA(i-13:0/22:6(4Z,7Z,10Z,12E,16Z,19Z)-OH(14)); PA(i-13:0/22:6(4Z,7Z,10Z,13E,15E,19Z)-OH(17)); PA(i-13:0/22:6(4Z,7Z,11E,13Z,15E,19Z)-2OH(10S,17)); PA(i-13:0/22:6(4Z,8Z,10Z,13Z,16Z,19Z)-OH(7)); PA(i-13:0/22:6(5Z,7Z,10Z,13Z,16Z,19Z)-OH(4)); PA(i-13:0/22:6(5Z,8E,10Z,13Z,15E,19Z)-2OH(7S, 17S)); PA(i-13:0/5-iso PGF2VI); PA(i-13:0/6 keto-PGF1alpha); PA(i-13:0/a-13:0); PA(i-13:0/a-15:0); PA(i-13:0/a-17:0); PA(i-13:0/a-21:0); PA(i-13:0/a-25:0); PA(i-13:0/i-12:0); PA(i-13:0/i-13:0); PA(i-13:0/i-14:0); PA(i-13:0/i-15:0); PA(i-13:0/i-16:0); PA(i-13:0/i-17:0); PA(i-13:0/i-18:0); PA(i-13:0/i-19:0); PA(i-13:0/i-20:0); PA(i-13:0/i-21:0); PA(i-13:0/i-22:0); PA(i-13:0/i-24:0); PA(i-13:0/LTE4); PA(i-13:0/PGD1); PA(i-13:0/PGD2); PA(i-13:0/PGE1); PA(i-13:0/PGE2); PA(i-13:0/PGF1alpha); PA(i-13:0/PGF2alpha); PA(i-13:0/PGJ2); PA(i-13:0/TXB2); PA(i-14:0/18:1(12Z)-2OH(9,10)); PA(i-14:0/18:1(12Z)-O(9S,10R)); PA(i-14:0/18:1(9Z)-O(12,13)); PA(i-14:0/18:2(10E,12Z)+=O(9)); PA(i-14:0/18:2(9Z,11E)+=O(13)); PA(i-14:0/18:3(10,12,15)-OH(9)); PA(i-14:0/18:3(9,11,15)-OH(13)); PA(i-14:0/20:3(5Z,11Z,14Z)-O(8,9)); PA(i-14:0/20:3(5Z,8Z,11Z)-O(14R,15S)); PA(i-14:0/20:3(5Z,8Z,14Z)-O(11S,12R)); PA(i-14:0/20:3(6,8,11)-OH(5)); PA(i-14:0/20:3(8Z,11Z,14Z)-2OH(5,6)); PA(i-14:0/20:3(8Z,11Z,14Z)-O(5,6)); PA(i-14:0/20:4(5E,8Z,12Z,14Z)-OH(11R)); PA(i-14:0/20:4(5Z,7E,11Z,14Z)-OH(9)); PA(i-14:0/20:4(5Z,8Z,10E,14Z)-OH(12S)); PA(i-14:0/20:4(5Z,8Z,11Z,13E)+=O(15)); PA(i-14:0/20:4(5Z,8Z,11Z,13E)-OH(15S)); PA(i-14:0/20:4(5Z,8Z,11Z,14Z)-OH(16R)); PA(i-14:0/20:4(5Z,8Z,11Z,14Z)-OH(17)); PA(i-14:0/20:4(5Z,8Z,11Z,14Z)-OH(18R)); PA(i-14:0/20:4(5Z,8Z,11Z,14Z)-OH(19S)); PA(i-14:0/20:4(5Z,8Z,11Z,14Z)-OH(20)); PA(i-14:0/20:4(6E,8Z,11Z,13E)-2OH(5S,15S)); PA(i-14:0/20:4(6E,8Z,11Z,14Z)+=O(5)); PA(i-14:0/20:4(6E,8Z,11Z,14Z)-OH(5S)); PA(i-14:0/20:4(6Z,8E,10E,14Z)-2OH(5S,12R)); PA(i-14:0/20:4(7E,9E,11Z,13E)-3OH(5S,6R,15S)); PA(i-14:0/20:4(8Z,11Z,14Z,17Z)-2OH(5S,6R)); PA(i-14:0/20:5(5Z,8Z,10E,14Z,17Z)-OH(12)); PA(i-14:0/20:5(5Z,8Z,11Z,14Z,16E)-OH(18)); PA(i-14:0/20:5(5Z,8Z,11Z,14Z,16E)-OH(18R)); PA(i-14:0/20:5(6E,8Z,11Z,14Z,17Z)-OH(5)); PA(i-14:0/20:5(7Z,9Z,11E,13E,17Z)-3OH(5,6,15)); PA(i-14:0/22:5(4Z,7Z,10Z,13Z,19Z)-O(16,17)); PA(i-14:0/22:6(4Z,7Z,10Z,12E,16Z,19Z)-OH(14)); PA(i-14:0/22:6(4Z,7Z,10Z,13E,15E,19Z)-OH(17)); PA(i-14:0/22:6(4Z,7Z,11E,13Z,15E,19Z)-2OH(10S,17)); PA(i-14:0/22:6(4Z,8Z,10Z,13Z,16Z,19Z)-OH(7)); PA(i-14:0/22:6(5Z,7Z,10Z,13Z,16Z,19Z)-OH(4)); PA(i-14:0/22:6(5Z,8E,10Z,13Z,15E,19Z)-2OH(7S, 17S)); PA(i-14:0/5-iso PGF2VI); PA(i-14:0/6 keto-PGF1alpha); PA(i-14:0/a-13:0); PA(i-14:0/a-15:0); PA(i-14:0/a-17:0); PA(i-14:0/i-12:0); PA(i-14:0/i-13:0); PA(i-14:0/i-14:0); PA(i-14:0/i-15:0); PA(i-14:0/i-16:0); PA(i-14:0/i-17:0); PA(i-14:0/LTE4); PA(i-14:0/PGD1); PA(i-14:0/PGD2); PA(i-14:0/PGE1); PA(i-14:0/PGE2); PA(i-14:0/PGF1alpha); PA(i-14:0/PGF2alpha); PA(i-14:0/PGJ2); PA(i-14:0/TXB2); PA(i-15:0/18:1(12Z)-2OH(9,10)); PA(i-15:0/18:1(12Z)-O(9S,10R)); PA(i-15:0/18:1(9Z)-O(12,13)); PA(i-15:0/18:2(10E,12Z)+=O(9)); PA(i-15:0/18:2(9Z,11E)+=O(13)); PA(i-15:0/18:3(10,12,15)-OH(9)); PA(i-15:0/18:3(9,11,15)-OH(13)); PA(i-15:0/20:3(5Z,11Z,14Z)-O(8,9)); PA(i-15:0/20:3(5Z,8Z,11Z)-O(14R,15S)); PA(i-15:0/20:3(5Z,8Z,14Z)-O(11S,12R)); PA(i-15:0/20:3(6,8,11)-OH(5)); PA(i-15:0/20:3(8Z,11Z,14Z)-2OH(5,6)); PA(i-15:0/20:3(8Z,11Z,14Z)-O(5,6)); PA(i-15:0/20:4(5E,8Z,12Z,14Z)-OH(11R))

Protein: Acylglycerol kinase, mitochondrial (gene AGK, UniProt Q53H12, HMDBP08704, locus 7q34); also called HsMuLK, MuLK, Multi-substrate lipid kinase, Multiple substrate lipid kinase, hAGK (part 12 of 13)